One subsystem of AGORA 1.03 Megamonas funiformis YIT 11815, a genome-scale metabolic model of Megamonas funiformis YIT 11815: 15 reactions and 15 genes.

1. N-Acetylneuraminate lyase, EC 4.1.3.3
   N-acetylneuraminate => N-acetyl-D-mannosamine + pyruvate  (cytosol)
   Genes: g.27486.CDS.2428 or g.27486.CDS.2428

2. N-Acetyl-D-Mannosamine Kinase, EC 2.7.1.60
   N-acetyl-D-mannosamine + ATP => N-acetyl-D-mannosamine 6-phosphate(2-) + ADP + H+  (cytosol)
   Genes: g.27486.CDS.1987

3. N-acetylmannosamine 6-phosphate epimerase, EC 5.1.3.9
   N-acetyl-D-mannosamine 6-phosphate(2-) <=> N-acetyl-D-glucosamine 6-phosphate(2-)  (cytosol)
   Genes: g.27486.CDS.1989

4. Phosphoacetylglucosamine Mutase, EC 5.4.2.3
   N-acetyl-D-glucosamine 6-phosphate(2-) <=> N-Acetyl-D-glucosamine 1-phosphate  (cytosol)
   Genes: g.27486.CDS.1168

5. UDP-N-Acetylglucosamine Diphosphorylase, EC 2.7.7.23
   N-Acetyl-D-glucosamine 1-phosphate + H+ + UTP => Diphosphate + UDP-N-acetyl-alpha-D-glucosamine(2-)  (cytosol)
   Genes: 742816.3.peg.1807

6. UDP-N-acetylglucosamine 2-epimerase, EC 5.1.3.14
   UDP-N-acetyl-alpha-D-glucosamine(2-) <=> UDP-N-acetyl-D-mannosamine  (cytosol)
   Genes: g.27486.CDS.2277

7. beta-1,4-N-acetylmannosaminyltransferase
   UDP-N-acetyl-D-mannosamine + Undecaprenyl diphospho N-acetyl-glucosamine <=> N-Acetyl-beta-D-mannosaminyl-1,4-N-acetyl-D- glucosaminyldiphosphoundecaprenol + H+ + UDP  (cytosol)
   Genes: g.27486.CDS.76

8. UDP-N-acetyl-D-glucosamine 2-epimerase (Hydrolysis), EC 3.2.1.183, 5.1.3.14, 5.1.3.7
   H2O + UDP-N-acetyl-alpha-D-glucosamine(2-) <=> N-acetyl-D-mannosamine + H+ + UDP  (cytosol)
   Genes: g.27486.CDS.2277

9. UDP-N-Acetylglucosamine 4-Epimerase, EC 5.1.3.2, 5.1.3.7
   UDP-N-acetyl-alpha-D-glucosamine(2-) <=> UDP-N-acetyl-D-galactosamine(2-)  (cytosol)
   Genes: g.27486.CDS.2050

10. UDP-N-acetylglucosamine acyltransferase, EC 2.3.1.129
   (R)-3-Hydroxytetradecanoyl-[acyl-carrier protein] + UDP-N-acetyl-alpha-D-glucosamine(2-) <=> acyl carrier protein + UDP-3-O-(3-hydroxytetradecanoyl)-N-acetylglucosamine  (cytosol)
   Genes: g.27486.CDS.2039

11. UDP-N-acetylglucosamine 1-carboxyvinyltransferase (EC 2.5.1.7)
   Phosphoenolpyruvate + UDP-N-acetyl-alpha-D-glucosamine(2-) <=> phosphate + UDP-N-acetyl-3-O-(1-carboxyvinyl)-D-glucosamine  (cytosol)
   Genes: g.27486.CDS.1262

12. N-Acetylglucosamine-6-Phosphate Deacetylase, EC 3.5.1.25
   N-acetyl-D-glucosamine 6-phosphate(2-) + H2O => acetate + D-Glucosamine 6-phosphate  (cytosol)
   Genes: g.27486.CDS.1203

13. Glucosamine-6-Phosphate Deaminase, EC 3.5.99.6
   D-Glucosamine 6-phosphate + H2O => D-Fructose 6-phosphate + Ammonium  (cytosol)
   Genes: g.27486.CDS.2090

14. Glutamine-Fructose-6-Phosphate Transaminase, EC 2.6.1.16
   D-Fructose 6-phosphate + L-glutamine => D-Glucosamine 6-phosphate + L-glutamate(1-)  (cytosol)
   Genes: 742816.3.peg.1184

15. Hexosaminidase, EC 3.2.1.52
   N,N-diacetylchitobiose + H2O <=> 2 N-acetyl-D-glucosamine  (cytosol)
   Genes: g.27486.CDS.1129 or g.27486.CDS.978

Subsystem: Aminosugar metabolism